A KEGG organism pathway
Organism: Streptococcus constellatus subsp. pharyngis C1050 (Prokaryotes > Bacteria > Bacilli > Streptococcus)
Projected from a reference pathway through KEGG orthologs, so not all of it need apply to this organism.

Reactions:
- L-Glutamate <=> Ammonia + 2-Oxoglutarate. L-Glutamate + NADP+ + H2O <=> 2-Oxoglutarate + Ammonia + NADPH + H+ (R00248, EC 1.4.1.4). Catalysed by glutamate dehydrogenase (NADP+): gdhA (SCI_0263).
- L-Glutamate => L-Glutamine. ATP + L-Glutamate + Ammonia <=> ADP + Orthophosphate + L-Glutamine (R00253, EC 6.3.1.2). Catalysed by glutamine synthetase: glnA (SCI_1734).
- L-Glutamine => Ammonia + L-Glutamate. L-Glutamine + H2O <=> L-Glutamate + Ammonia (R00256, EC 6.3.5.5). Catalysed by carbamoyl-phosphate synthase large subunit: carB (SCI_1018); carbamoyl-phosphate synthase small subunit: carA (SCI_1019).
- L-Glutamine => Carbamoyl phosphate. 2 ATP + L-Glutamine + HCO3- + H2O <=> 2 ADP + Orthophosphate + L-Glutamate + Carbamoyl phosphate (R00575, EC 6.3.5.5). Catalysed by carbamoyl-phosphate synthase large subunit: carB; carbamoyl-phosphate synthase small subunit: carA.
- L-Glutamine => D-Glucosamine 6-phosphate. L-Glutamine + D-Fructose 6-phosphate <=> L-Glutamate + D-Glucosamine 6-phosphate (R00768, EC 2.6.1.16). Catalysed by glutamine---fructose-6-phosphate transaminase (isomerizing): glmS (SCI_1724).
- L-Glutamine => 5-Phosphoribosylamine. 5-Phosphoribosylamine + Diphosphate + L-Glutamate <=> L-Glutamine + 5-Phospho-alpha-D-ribose 1-diphosphate + H2O (R01072, EC 2.4.2.14). Catalysed by amidophosphoribosyltransferase: purF (SCI_0049).
- L-Alanine <=> Pyruvate. L-Alanine + 2-Oxoglutarate <=> Pyruvate + L-Glutamate (R00258, EC 2.6.1.2). Catalysed by alanine-synthesizing transaminase: aspC (SCI_1576).
- Pyruvate => L-Alanine. L-Alanine + NAD+ + H2O <=> Pyruvate + Ammonia + NADH + H+ (R00396, EC 1.4.1.1). Catalysed by alanine dehydrogenase: ald (SCI_0789).
- L-Asparagine => L-Aspartate. L-Asparagine + H2O <=> L-Aspartate + Ammonia (R00485, EC 3.5.1.1). Catalysed by L-asparaginase: ansB (SCI_1579).
- L-Asparagine => 2-Oxosuccinamate. L-Asparagine + 2-Oxo acid <=> 2-Oxosuccinamate + L-Amino acid (R01346, EC 2.6.1.14). Catalysed by asparagine---oxo-acid transaminase: asp (SCI_0991).
- L-Aspartate => N6-(1,2-Dicarboxyethyl)-AMP. GTP + IMP + L-Aspartate <=> GDP + Orthophosphate + N6-(1,2-Dicarboxyethyl)-AMP (R01135, EC 6.3.4.4). Catalysed by adenylosuccinate synthase: purA (SCI_0162).
- N6-(1,2-Dicarboxyethyl)-AMP => Fumarate. N6-(1,2-Dicarboxyethyl)-AMP <=> Fumarate + AMP (R01083, EC 4.3.2.2). Catalysed by adenylosuccinate lyase: purB (SCI_0062).
- L-Aspartate => N-Carbamoyl-L-aspartate. Carbamoyl phosphate + L-Aspartate <=> Orthophosphate + N-Carbamoyl-L-aspartate (R01397, EC 2.1.3.2). Catalysed by aspartate carbamoyltransferase catalytic subunit: pyrB (SCI_1020).

The pathway described above: Alanine, aspartate and glutamate metabolism - Streptococcus constellatus subsp. pharyngis C1050
KEGG pathway scg00250
Class: Metabolism > Amino acid metabolism
